Metabolic pathways - Tessaracoccus flavescens (part 4 of 6)
KEGG pathway tfa01100
Organism: Tessaracoccus flavescens (Prokaryotes > Bacteria > Actinomycetota > Tessaracoccus)
Projected from a reference pathway through KEGG orthologs, so not all of it need apply to this organism.

Further reactions:
2-Oxoglutarate <=> L-Glutamate. L-Glutamate + NADP+ + H2O <=> 2-Oxoglutarate + Ammonia + NADPH + H+ (R00248, EC 1.4.1.13, 1.4.1.4). Catalysed by glutamate dehydrogenase (NADP+): BW733_01490; glutamate synthase (NADPH) large chain: BW733_16140; glutamate synthase (NADPH) small chain: gltD (BW733_16145).
D-Erythrose 4-phosphate + Glycerone phosphate <=> Sedoheptulose 1,7-bisphosphate. Sedoheptulose 1,7-bisphosphate <=> Glycerone phosphate + D-Erythrose 4-phosphate (R01829, EC 4.1.2.13). Catalysed by fructose-bisphosphate aldolase, class II: BW733_10535.
4-Methylthio-2-oxobutanoic acid <=> L-Methionine. 4-Methylthio-2-oxobutanoic acid + L-Glutamate <=> L-Methionine + 2-Oxoglutarate (R07396, EC 2.6.1.57). Catalysed by aromatic-amino-acid transaminase: BW733_15545.
Geranylgeranyl diphosphate <=> Prephytoene diphosphate. 2 Geranylgeranyl diphosphate <=> Diphosphate + Prephytoene diphosphate (R02065, EC 2.5.1.32). Catalysed by 15-cis-phytoene synthase: BW733_01525.
Prephytoene diphosphate <=> 15-cis-Phytoene. Prephytoene diphosphate <=> Diphosphate + 15-cis-Phytoene (R04218, EC 2.5.1.32). Catalysed by 15-cis-phytoene synthase: BW733_01525.
Chorismate <=> 2-Amino-2-deoxyisochorismate. 2-Amino-2-deoxyisochorismate + L-Glutamate <=> Chorismate + L-Glutamine (R08956, EC 2.6.1.86). Catalysed by 2-amino-4-deoxychorismate synthase: BW733_09555.
Dolichyl phosphate D-mannose + [Protein]-L-serine <=> (Man)1 (Ser/Thr)1. Dolichyl phosphate D-mannose + [Protein]-L-serine <=> Dolichyl phosphate + G13027 (R07620, EC 2.4.1.109). Catalysed by dolichyl-phosphate-mannose-protein mannosyltransferase: BW733_11680.
5-Oxopentanoate <=> Glutarate. 5-Oxopentanoate + NAD+ + H2O <=> Glutarate + NADH + H+ (R02401, EC 1.2.1.20). Catalysed by succinate-semialdehyde dehydrogenase / glutarate-semialdehyde dehydrogenase: BW733_05020.
L-Lysine <=> D-Lysine (R00460, EC 5.1.1.10). Catalysed by amino-acid racemase: BW733_03870.
L-2-Aminoadipate <=> 2-Oxoadipate. L-2-Aminoadipate + 2-Oxoglutarate <=> 2-Oxoadipate + L-Glutamate (R01939, EC 2.6.1.39). Catalysed by 2-aminoadipate transaminase: BW733_07835.
D-Glycerate <=> 2-Phospho-D-glycerate. D-Glycerate + ATP <=> 2-Phospho-D-glycerate + ADP (R08572, EC 2.7.1.165). Catalysed by glycerate 2-kinase: BW733_02435, BW733_09845.
Glyoxylate + L-Glutamate <=> 2-Oxoglutarate + Glycine. Glycine + 2-Oxoglutarate <=> Glyoxylate + L-Glutamate (R00372, EC 2.6.1.-). Catalysed by 2-aminoadipate transaminase: BW733_07835.
Glyoxylate <=> Glycine. L-Alanine + Glyoxylate <=> Pyruvate + Glycine (R00369, EC 2.6.1.-). Catalysed by 2-aminoadipate transaminase: BW733_07835.
Malonyl-[acp] methyl ester <=> 3-Ketoglutaryl-[acp] methyl ester. Malonyl-[acp] methyl ester + Malonyl-[acyl-carrier protein] <=> 3-Ketoglutaryl-[acp] methyl ester + CO2 + Acyl-carrier protein (R10115, EC 2.3.1.179). Catalysed by 3-oxoacyl-[acyl-carrier-protein] synthase II: BW733_00255.
3-Ketoglutaryl-[acp] methyl ester <=> 3-Hydroxyglutaryl-[acp] methyl ester. 3-Ketoglutaryl-[acp] methyl ester + NADPH + H+ <=> 3-Hydroxyglutaryl-[acp] methyl ester + NADP+ (R10116, EC 1.1.1.100). Catalysed by 3-oxoacyl-[acyl-carrier protein] reductase: BW733_01650, BW733_04290, BW733_13020.
Glutaryl-[acp] methyl ester <=> 3-Ketopimeloyl-[acp] methyl ester. Glutaryl-[acp] methyl ester + Malonyl-[acyl-carrier protein] <=> 3-Ketopimeloyl-[acp] methyl ester + CO2 + Acyl-carrier protein (R10119, EC 2.3.1.179). Catalysed by 3-oxoacyl-[acyl-carrier-protein] synthase II: BW733_00255.
3-Ketopimeloyl-[acp] methyl ester <=> 3-Hydroxypimeloyl-[acp] methyl ester. 3-Ketopimeloyl-[acp] methyl ester + NADPH + H+ <=> 3-Hydroxypimeloyl-[acp] methyl ester + NADP+ (R10120, EC 1.1.1.100). Catalysed by 3-oxoacyl-[acyl-carrier protein] reductase: BW733_01650, BW733_04290, BW733_13020.
Uridine <=> alpha-D-Ribose 1-phosphate. Uridine + Orthophosphate <=> Uracil + alpha-D-Ribose 1-phosphate (R01876, EC 2.4.2.3). Catalysed by uridine phosphorylase: BW733_06805.
5-Amino-6-(5'-phospho-D-ribitylamino)uracil <=> 5-Amino-6-(1-D-ribitylamino)uracil. 5-Amino-6-(5'-phospho-D-ribitylamino)uracil + H2O <=> 5-Amino-6-(1-D-ribitylamino)uracil + Orthophosphate (R07280, EC 3.1.3.104). Catalysed by 5-amino-6-(5-phospho-D-ribitylamino)uracil phosphatase: BW733_06310.
Riboflavin <=> FMN. ATP + Riboflavin <=> ADP + FMN (R00549, EC 2.7.1.26). Catalysed by riboflavin kinase / FMN adenylyltransferase: BW733_01400.
FMN <=> FAD. ATP + FMN <=> Diphosphate + FAD (R00161, EC 2.7.7.2). Catalysed by riboflavin kinase / FMN adenylyltransferase: BW733_01400.
2-Methoxy-6-all-trans-polyprenyl-1,4-benzoquinol <=> 5-Methoxy-2-methyl-3-(all-trans-polyprenyl)benzene-1,4-diol. S-Adenosyl-L-methionine + 2-Methoxy-6-all-trans-polyprenyl-1,4-benzoquinol <=> S-Adenosyl-L-homocysteine + 5-Methoxy-2-methyl-3-(all-trans-polyprenyl)benzene-1,4-diol (R09737, EC 2.1.1.201). Catalysed by demethylmenaquinone methyltransferase / 2-methoxy-6-polyprenyl-1,4-benzoquinol methylase: BW733_03680.
UDP-glucose <=> UDP-glucuronate. UDP-glucose + H2O + 2 NAD+ <=> UDP-glucuronate + 2 NADH + 2 H+ (R00286, EC 1.1.1.22). Catalysed by UDPglucose 6-dehydrogenase: BW733_10210.
D-Glucuronate <=> L-Gulonate. L-Gulonate + NADP+ <=> D-Glucuronate + NADPH + H+ (R01481, EC 1.1.1.2). Catalysed by alcohol dehydrogenase (NADP+): BW733_01640.
Xylitol <=> D-Xylulose. Xylitol + NAD+ <=> D-Xylulose + NADH + H+ (R01896, EC 1.1.1.14). Catalysed by L-iditol 2-dehydrogenase: BW733_15095.
D-Xylulose <=> D-Xylulose 5-phosphate. ATP + D-Xylulose <=> ADP + D-Xylulose 5-phosphate (R01639, EC 2.7.1.17). Catalysed by xylulokinase: BW733_10070.
trans-Cinnamate <=> cis-3-(3-Carboxyethenyl)-3,5-cyclohexadiene-1,2-diol. trans-Cinnamate + Oxygen + NADH + H+ <=> cis-3-(3-Carboxyethenyl)-3,5-cyclohexadiene-1,2-diol + NAD+ (R06783, EC 1.14.12.19). Catalysed by 3-phenylpropionate/trans-cinnamate dioxygenase ferredoxin reductase component: BW733_11635; 3-phenylpropionate/trans-cinnamate dioxygenase ferredoxin component: BW733_01745.
2-(1,2-Epoxy-1,2-dihydrophenyl)acetyl-CoA <=> 2-Oxepin-2(3H)-ylideneacetyl-CoA (R09837, EC 5.3.3.18). Catalysed by 2-(1,2-epoxy-1,2-dihydrophenyl)acetyl-CoA isomerase: BW733_17180.
3-Oxo-5,6-dehydrosuberyl-CoA <=> 5-Carboxy-2-pentenoyl-CoA. 3-Oxo-5,6-dehydrosuberyl-CoA + CoA <=> 5-Carboxy-2-pentenoyl-CoA + Acetyl-CoA (R09839, EC 2.3.1.223). Catalysed by 2-(1,2-epoxy-1,2-dihydrophenyl)acetyl-CoA isomerase: BW733_17180.
Coproporphyrinogen III <=> Coproporphyrin III. Coproporphyrinogen III + 3 Oxygen <=> Coproporphyrin III + 3 Hydrogen peroxide (R04178, EC 1.3.3.15). Catalysed by protoporphyrinogen/coproporphyrinogen III oxidase: BW733_01200.
2,5-Diamino-6-(5-phospho-D-ribosylamino)pyrimidin-4(3H)-one <=> 2,5-Diamino-6-(5-phospho-D-ribitylamino)pyrimidin-4(3H)-one. 2,5-Diamino-6-(5-phospho-D-ribosylamino)pyrimidin-4(3H)-one + NADH + H+ <=> 2,5-Diamino-6-(5-phospho-D-ribitylamino)pyrimidin-4(3H)-one + NAD+ (R09375, EC 1.1.1.302). Catalysed by 2,5-diamino-6-(ribosylamino)-4(3H)-pyrimidinone 5'-phosphate reductase: BW733_08745.
Nicotinate D-ribonucleotide <=> Deamino-NAD+. ATP + Nicotinate D-ribonucleotide <=> Diphosphate + Deamino-NAD+ (R03005, EC 2.7.7.18). Catalysed by nicotinate-nucleotide adenylyltransferase: BW733_01230.
Deamino-NAD+ <=> NAD+. ATP + Deamino-NAD+ + L-Glutamine + H2O <=> AMP + Diphosphate + NAD+ + L-Glutamate (R00257, EC 6.3.5.1). Catalysed by NAD+ synthase (glutamine-hydrolysing): BW733_09655.
L-Leucine <=> 4-Methyl-2-oxopentanoate. L-Leucine + 2-Oxoglutarate <=> 4-Methyl-2-oxopentanoate + L-Glutamate (R01090, EC 2.6.1.42). Catalysed by branched-chain amino acid aminotransferase: BW733_09565, BW733_13015.
4-Methyl-2-oxopentanoate + Thiamin diphosphate <=> 3-Methyl-1-hydroxybutyl-ThPP + CO2 (R07601, EC 1.2.4.4). Catalysed by 2-oxoisovalerate dehydrogenase E1 component subunit alpha: BW733_06470; 2-oxoisovalerate dehydrogenase E1 component subunit beta: BW733_06465; 2-oxoisovalerate dehydrogenase E1 component: BW733_10895.
3-Methyl-1-hydroxybutyl-ThPP + Enzyme N6-(lipoyl)lysine <=> [Dihydrolipoyllysine-residue (2-methylpropanoyl)transferase] S-(3-methylbutanoyl)dihydrolipoyllysine + Thiamin diphosphate (R07602, EC 1.2.4.4). Catalysed by 2-oxoisovalerate dehydrogenase E1 component subunit alpha: BW733_06470; 2-oxoisovalerate dehydrogenase E1 component subunit beta: BW733_06465; 2-oxoisovalerate dehydrogenase E1 component: BW733_10895.
[Dihydrolipoyllysine-residue (2-methylpropanoyl)transferase] S-(3-methylbutanoyl)dihydrolipoyllysine <=> 3-Methylbutanoyl-CoA + Enzyme N6-(dihydrolipoyl)lysine. 3-Methylbutanoyl-CoA + Enzyme N6-(dihydrolipoyl)lysine <=> CoA + [Dihydrolipoyllysine-residue (2-methylpropanoyl)transferase] S-(3-methylbutanoyl)dihydrolipoyllysine (R04097, EC 2.3.1.168). Catalysed by 2-oxoisovalerate dehydrogenase E2 component (dihydrolipoyl transacylase): BW733_06460.
(6Z,9Z,12Z,15Z,18Z,21Z)-Tetracosahexaenoyl-CoA => (2E,6Z,9Z,12Z,15Z,18Z,21Z)-Tetracosaheptaenoyl-CoA. (6Z,9Z,12Z,15Z,18Z,21Z)-Tetracosahexaenoyl-CoA + Oxygen <=> (2E,6Z,9Z,12Z,15Z,18Z,21Z)-Tetracosaheptaenoyl-CoA + Hydrogen peroxide (R07934, EC 1.3.3.6). Catalysed by acyl-CoA oxidase: BW733_04305.
(6Z,9Z,12Z,15Z,18Z)-Tetracosapentaenoyl-CoA => (2E,6Z,9Z,12Z,15Z,18Z)-Tetracosahexaenoyl-CoA. (6Z,9Z,12Z,15Z,18Z)-Tetracosapentaenoyl-CoA + Oxygen <=> (2E,6Z,9Z,12Z,15Z,18Z)-Tetracosahexaenoyl-CoA + Hydrogen peroxide (R07950, EC 1.3.3.6). Catalysed by acyl-CoA oxidase: BW733_04305.
Anthraniloyl-CoA <=> 2-Methylquinolin-4-ol. Anthraniloyl-CoA + 2 Malonyl-CoA <=> 2-Methylquinolin-4-ol + 3 CO2 + 3 CoA (R12049, EC 2.3.1.-). Catalysed by acyl carrier protein: BW733_00250.
Indoleglycerol phosphate <=> Indole. Indoleglycerol phosphate <=> Indole + D-Glyceraldehyde 3-phosphate (R02340, EC 4.2.1.20). Catalysed by tryptophan synthase alpha chain: BW733_16125; tryptophan synthase beta chain: BW733_16080, BW733_16120.
Acetate <=> Acetyl-CoA. ATP + Acetate + CoA <=> AMP + Diphosphate + Acetyl-CoA (R00235, EC 6.2.1.1). Catalysed by acetyl-CoA synthetase: BW733_13415.
5,10-Methylenetetrahydrofolate <=> 5-Methyltetrahydrofolate. 5-Methyltetrahydrofolate + NAD+ <=> 5,10-Methylenetetrahydrofolate + NADH + H+ (R07168, EC 1.5.1.54). Catalysed by methylenetetrahydrofolate reductase (NADH): BW733_02235.
2-Oxo-3-hydroxy-4-phosphobutanoate <=> O-Phospho-4-hydroxy-L-threonine. O-Phospho-4-hydroxy-L-threonine + 2-Oxoglutarate <=> 2-Oxo-3-hydroxy-4-phosphobutanoate + L-Glutamate (R05085, EC 2.6.1.52). Catalysed by phosphoserine aminotransferase: BW733_11350.
Pyridoxine phosphate <=> Pyridoxal phosphate. Pyridoxine phosphate + Oxygen <=> Hydrogen peroxide + Pyridoxal phosphate (R00278, EC 1.4.3.5). Catalysed by pyridoxamine 5'-phosphate oxidase: BW733_10465.
O-Phospho-L-serine <=> N-[(2S)-2-Amino-2-carboxyethyl]-L-glutamate. O-Phospho-L-serine + L-Glutamate <=> N-[(2S)-2-Amino-2-carboxyethyl]-L-glutamate + Orthophosphate (R11705, EC 2.5.1.140). Catalysed by N-(2-amino-2-carboxyethyl)-L-glutamate synthase: BW733_12390.
Thiamin monophosphate <=> Thiamine. Thiamin monophosphate + H2O <=> Thiamine + Orthophosphate (R02135, EC 3.1.3.100). Catalysed by ribosome biogenesis GTPase / thiamine phosphate phosphatase: BW733_15710.
L-Threonine <=> 2-Oxobutanoate. L-Threonine <=> 2-Oxobutanoate + Ammonia (R00996, EC 4.3.1.19). Catalysed by threonine dehydratase: BW733_12260.
(Gal)1 (GlcNAc)2 (S)1 <=> (Gal)1 (GlcNAc)1 (S)1. G13074 + H2O <=> G01391 + N-Acetyl-D-glucosamine (R07809, EC 3.2.1.52). Catalysed by hexosaminidase: BW733_08065.
(Gal)1 (GlcNAc)2 (S)2 <=> (Gal)1 (GlcNAc)1 (S)1. G13073 + H2O <=> G01391 + N-Acetyl-D-glucosamine 6-sulfate (R07810, EC 3.2.1.52). Catalysed by hexosaminidase: BW733_08065.
Ammonia <=> L-Glutamine. ATP + L-Glutamate + Ammonia <=> ADP + Orthophosphate + L-Glutamine (R00253, EC 6.3.1.2). Catalysed by glutamine synthetase: BW733_02555, BW733_02605.
Very-long-chain acyl-CoA <=> Very-long-chain alpha-carboxyacyl-CoA. ATP + Very-long-chain acyl-CoA + HCO3- <=> ADP + Orthophosphate + Very-long-chain alpha-carboxyacyl-CoA (R13256, EC 6.4.1.-). Catalysed by acetyl-CoA/propionyl-CoA/long-chain acyl-CoA carboxylase, biotin carboxylase, biotin carboxyl carrier protein: BW733_13430; propionyl-CoA/long-chain acyl-CoA carboxylase carboxyl transferase subunit: BW733_13475.
(2R)-3-Sulfolactate <=> 3-Sulfopyruvate. (2R)-3-Sulfolactate + NAD+ <=> 3-Sulfopyruvate + NADH + H+ (R07136, EC 1.1.1.37). Catalysed by malate dehydrogenase: BW733_13245.
Propanoyl-CoA <=> Propenoyl-CoA. Propanoyl-CoA + Oxygen <=> Propenoyl-CoA + Hydrogen peroxide (R12356, EC 1.3.3.6). Catalysed by acyl-CoA oxidase: BW733_04305.
3-Oxopropanoate <=> Acetyl-CoA. 3-Oxopropanoate + CoA + NAD+ <=> Acetyl-CoA + CO2 + NADH + H+ (R00705, EC 1.2.1.18, 1.2.1.27). Catalysed by malonate-semialdehyde dehydrogenase (acetylating) / methylmalonate-semialdehyde dehydrogenase: BW733_08345.
3-Oxopropanoate <=> Acetyl-CoA. 3-Oxopropanoate + CoA + NADP+ <=> Acetyl-CoA + CO2 + NADPH + H+ (R00706, EC 1.2.1.18). Catalysed by malonate-semialdehyde dehydrogenase (acetylating) / methylmalonate-semialdehyde dehydrogenase: BW733_08345.
O-Phospho-L-homoserine <=> L-Threonine. O-Phospho-L-homoserine + H2O <=> L-Threonine + Orthophosphate (R01466, EC 4.2.3.1). Catalysed by threonine synthase: BW733_05650.
L-Xylulose 5-phosphate <=> L-Ribulose 5-phosphate. L-Ribulose 5-phosphate <=> L-Xylulose 5-phosphate (R03244, EC 5.1.3.22). Catalysed by L-ribulose-5-phosphate 3-epimerase: BW733_17210, BW733_17230.
L-Ribulose 5-phosphate <=> D-Xylulose 5-phosphate (R05850, EC 5.1.3.4). Catalysed by L-ribulose-5-phosphate 4-epimerase: BW733_00555.
L-Serine <=> Pyruvate. L-Serine <=> Pyruvate + Ammonia (R00220, EC 4.3.1.17, 4.3.1.19). Catalysed by L-serine dehydratase: BW733_06715; threonine dehydratase: BW733_12260.
L-Glutamate + L-Cysteine <=> gamma-L-Glutamyl-L-cysteine. ATP + L-Glutamate + L-Cysteine <=> ADP + Orthophosphate + gamma-L-Glutamyl-L-cysteine (R00894, EC 6.3.2.2). Catalysed by glutamate---cysteine ligase / carboxylate-amine ligase: BW733_15540.
UDP-2-acetamido-3-amino-2,3-dideoxy-alpha-D-glucuronate <=> UDP-2,3-diacetamido-2,3-dideoxy-alpha-D-glucuronate. Acetyl-CoA + UDP-2-acetamido-3-amino-2,3-dideoxy-alpha-D-glucuronate <=> CoA + UDP-2,3-diacetamido-2,3-dideoxy-alpha-D-glucuronate (R10100, EC 2.3.1.201). Catalysed by UDP-2-acetamido-3-amino-2,3-dideoxy-glucuronate N-acetyltransferase: BW733_06180.
Decaprenol phosphate + UDP-N-acetyl-D-glucosamine <=> GlcNAc-pyrophosphoryldecaprenol. UDP-N-acetyl-D-glucosamine + Decaprenol phosphate <=> UMP + GlcNAc-pyrophosphoryldecaprenol (R12075, EC 2.7.8.35). Catalysed by UDP-GlcNAc:undecaprenyl-phosphate/decaprenyl-phosphate GlcNAc-1-phosphate transferase: BW733_15815.
N-Acetylputrescine <=> N4-Acetylaminobutanal. N-Acetylputrescine + H2O + Oxygen <=> N4-Acetylaminobutanal + Ammonia + Hydrogen peroxide (R04025, EC 1.4.3.4). Catalysed by monoamine oxidase: BW733_04825.
2-Oxo-2,3-dihydrofuran-5-acetate <=> 3-Oxoadipate. 2-Oxo-2,3-dihydrofuran-5-acetate + H2O <=> 3-Oxoadipate (R02991, EC 3.1.1.24). Catalysed by 3-oxoadipate enol-lactonase / 4-carboxymuconolactone decarboxylase: BW733_12860.
1-Acyl-sn-glycerol 3-phosphate <=> Phosphatidate. Phosphatidate + CoA <=> 1-Acyl-sn-glycerol 3-phosphate + Acyl-CoA (R02241, EC 2.3.1.51). Catalysed by 1-acyl-sn-glycerol-3-phosphate acyltransferase: BW733_02285, BW733_06935, BW733_15215.
(S)-1-Pyrroline-5-carboxylate <=> L-Proline. L-Proline + NAD+ <=> (S)-1-Pyrroline-5-carboxylate + NADH + H+ (R01248, EC 1.5.1.2). Catalysed by pyrroline-5-carboxylate reductase: BW733_04610.
Prephenate <=> L-Arogenate. Oxaloacetate + L-Arogenate <=> L-Aspartate + Prephenate (R01731, EC 2.6.1.57). Catalysed by aromatic-amino-acid transaminase: BW733_15545.
Phosphatidate <=> CDP-diacylglycerol. CTP + Phosphatidate <=> Diphosphate + CDP-diacylglycerol (R01799, EC 2.7.7.41). Catalysed by phosphatidate cytidylyltransferase: BW733_01540.
Fe-coproporphyrin III <=> Heme. Fe-coproporphyrin III + 2 S-Adenosyl-L-methionine <=> Heme + 2 CO2 + 2 5'-Deoxyadenosine + 2 L-Methionine (R12002, EC 1.3.98.6). Catalysed by AdoMet-dependent heme synthase: BW733_15485.
L-Ornithine <=> D-Ornithine (R00672, EC 5.1.1.10). Catalysed by amino-acid racemase: BW733_03870.
L-Arogenate <=> L-Phenylalanine. L-Arogenate <=> L-Phenylalanine + H2O + CO2 (R00691, EC 4.2.1.51). Catalysed by prephenate dehydratase: BW733_06380.
UDP-N-acetyl-alpha-D-glucosamine <=> UDP-N-acetyl-D-mannosamine (R00420, EC 5.1.3.14). Catalysed by UDP-N-acetylglucosamine 2-epimerase (non-hydrolysing): BW733_06120.
Hexadecanoic acid <=> Palmitoyl-CoA. ATP + Hexadecanoic acid + CoA <=> AMP + Palmitoyl-CoA + Diphosphate (R01280, EC 6.2.1.3). Catalysed by long-chain-fatty-acid---CoA ligase: BW733_06795, BW733_09295, BW733_14015.
Ubiquinone + NADH + H+ => Ubiquinol + NAD+. Ubiquinone + NADH + H+ + 4 H+ <=> Ubiquinol + NAD+ + 4 H+ (R11945, EC 7.1.1.2). Catalysed by NADH-quinone oxidoreductase subunit A: BW733_03620; NADH-quinone oxidoreductase subunit B: BW733_03515, BW733_03615; NADH-quinone oxidoreductase subunit C: BW733_03510, BW733_03610; NADH-quinone oxidoreductase subunit D: BW733_03605, BW733_04715; NADH-quinone oxidoreductase subunit E: BW733_03600; NADH-quinone oxidoreductase subunit F: BW733_03595; NADH-quinone oxidoreductase subunit G: BW733_03590; NADH-quinone oxidoreductase subunit I: BW733_03505, BW733_03580; NADH-quinone oxidoreductase subunit J: BW733_03575; NADH-quinone oxidoreductase subunit K: BW733_03570; NADH-quinone oxidoreductase subunit L: BW733_03565; NADH-quinone oxidoreductase subunit M: BW733_03560; NADH-quinone oxidoreductase subunit N: BW733_03555.
D-Ribose 5-phosphate <=> 5-Phospho-alpha-D-ribose 1-diphosphate. ATP + D-Ribose 5-phosphate <=> AMP + 5-Phospho-alpha-D-ribose 1-diphosphate (R01049, EC 2.7.6.1). Catalysed by ribose-phosphate pyrophosphokinase: BW733_09260, BW733_11745.
2-Oxoadipate <=> Glutaryl-CoA. 2-Oxoadipate + CoA + NAD+ <=> Glutaryl-CoA + CO2 + NADH + H+ (R01933, EC 1.2.1.-). Catalysed by dihydrolipoyl dehydrogenase: BW733_02490, BW733_10890, BW733_16945.
Malonyl-[acyl-carrier protein] + Hexadecanoyl-[acp] <=> 3-Oxostearoyl-[acp]. Hexadecanoyl-[acp] + Malonyl-[acyl-carrier protein] <=> 3-Oxostearoyl-[acp] + Acyl-carrier protein + CO2 (R07762, EC 2.3.1.179). Catalysed by 3-oxoacyl-[acyl-carrier-protein] synthase II: BW733_00255.
3-Oxostearoyl-[acp] <=> (3R)-3-Hydroxyoctadecanoyl-[acyl-carrier protein]. 3-Oxostearoyl-[acp] + NADPH + H+ <=> (3R)-3-Hydroxyoctadecanoyl-[acyl-carrier protein] + NADP+ (R07763, EC 1.1.1.100). Catalysed by 3-oxoacyl-[acyl-carrier protein] reductase: BW733_01650, BW733_04290, BW733_13020.
Octanoic acid <=> [Lipoyl-carrier protein E2]-N6-octanoyl-L-lysine. ATP + Octanoic acid + Lipoyl-carrier protein E2 <=> [Lipoyl-carrier protein E2]-N6-octanoyl-L-lysine + AMP + Diphosphate (R12429, EC 6.3.1.20). Catalysed by lipoate---protein ligase: BW733_10835.
CoA <=> Acyl-carrier protein. CoA + Apo-[acyl-carrier protein] <=> Adenosine 3',5'-bisphosphate + Acyl-carrier protein (R01625, EC 2.7.8.7). Catalysed by holo-[acyl-carrier protein] synthase: BW733_12885.
Acetyl-CoA <=> Malonyl-CoA. Malonyl-CoA + Pyruvate <=> Acetyl-CoA + Oxaloacetate (R00353, EC 2.1.3.1). Catalysed by methylmalonyl-CoA carboxyltransferase 5S subunit: BW733_11045; methylmalonyl-CoA carboxyltransferase 12S subunit: BW733_11050, BW733_11055; methylmalonyl-CoA carboxyltransferase 1.3S subunit: BW733_11060.
Acetoacetyl-CoA <=> Acetoacetate. Succinyl-CoA + Acetoacetate <=> Succinate + Acetoacetyl-CoA (R00410, EC 2.8.3.5). Catalysed by 3-oxoacid CoA-transferase subunit A: BW733_14665; 3-oxoacid CoA-transferase subunit B: BW733_14670.
3-Oxopropanoate <=> beta-Alanine. beta-Alanine + 2-Oxoglutarate <=> 3-Oxopropanoate + L-Glutamate (R00908, EC 2.6.1.19). Catalysed by 4-aminobutyrate aminotransferase: BW733_12170.
Propanoyl-CoA <=> Propanoyl phosphate. Propanoyl-CoA + Orthophosphate <=> Propanoyl phosphate + CoA (R00921, EC 2.3.1.8). Catalysed by phosphate acetyltransferase: BW733_06910.
Propanoyl-CoA <=> (S)-Methylmalonyl-CoA. (S)-Methylmalonyl-CoA + Pyruvate <=> Propanoyl-CoA + Oxaloacetate (R00930, EC 2.1.3.1). Catalysed by methylmalonyl-CoA carboxyltransferase 5S subunit: BW733_11045.
Propanoyl-CoA <=> Enzyme N6-(S-propyldihydrolipoyl)lysine. Propanoyl-CoA + Enzyme N6-(dihydrolipoyl)lysine <=> CoA + Enzyme N6-(S-propyldihydrolipoyl)lysine (R10998, EC 2.3.1.168). Catalysed by 2-oxoisovalerate dehydrogenase E2 component (dihydrolipoyl transacylase): BW733_06460.
L-Glutamate <=> L-Glutamine. L-Glutamine + H2O <=> L-Glutamate + Ammonia (R00256, EC 3.5.1.2, 6.3.5.5). Catalysed by glutaminase: BW733_02525, BW733_03815; carbamoyl-phosphate synthase large subunit: carB; carbamoyl-phosphate synthase small subunit: BW733_16430.
L-Glutamate <=> D-Glutamate (R00260, EC 5.1.1.3). Catalysed by glutamate racemase: BW733_13665.
2-Oxoglutarate <=> L-Glutamate. 2 L-Glutamate + NADP+ <=> L-Glutamine + 2-Oxoglutarate + NADPH + H+ (R00114, EC 1.4.1.13). Catalysed by glutamate synthase (NADPH) large chain: BW733_16140; glutamate synthase (NADPH) small chain: gltD.
L-Glutamate <=> (S)-1-Pyrroline-5-carboxylate. (S)-1-Pyrroline-5-carboxylate + NAD+ + 2 H2O <=> L-Glutamate + NADH + H+ (R00707, EC 1.2.1.88). Catalysed by RHH-type transcriptional regulator, proline utilization regulon repressor / proline dehydrogenase / delta 1-pyrroline-5-carboxylate dehydrogenase: BW733_01385.
L-erythro-4-Hydroxyglutamate <=> L-1-Pyrroline-3-hydroxy-5-carboxylate. L-1-Pyrroline-3-hydroxy-5-carboxylate + NAD+ + 2 H2O <=> L-erythro-4-Hydroxyglutamate + NADH + H+ (R04444, EC 1.2.1.88). Catalysed by RHH-type transcriptional regulator, proline utilization regulon repressor / proline dehydrogenase / delta 1-pyrroline-5-carboxylate dehydrogenase: BW733_01385.
L-erythro-4-Hydroxyglutamate <=> L-1-Pyrroline-3-hydroxy-5-carboxylate. L-1-Pyrroline-3-hydroxy-5-carboxylate + NADP+ + 2 H2O <=> L-erythro-4-Hydroxyglutamate + NADPH + H+ (R04445, EC 1.2.1.88). Catalysed by RHH-type transcriptional regulator, proline utilization regulon repressor / proline dehydrogenase / delta 1-pyrroline-5-carboxylate dehydrogenase: BW733_01385.
L-erythro-4-Hydroxyglutamate <=> L-4-Hydroxyglutamate semialdehyde. L-erythro-4-Hydroxyglutamate + NADH + H+ <=> L-4-Hydroxyglutamate semialdehyde + NAD+ + H2O (R05051, EC 1.2.1.88). Catalysed by RHH-type transcriptional regulator, proline utilization regulon repressor / proline dehydrogenase / delta 1-pyrroline-5-carboxylate dehydrogenase: BW733_01385.
Pyridoxine <=> Pyridoxine phosphate. ATP + Pyridoxine <=> ADP + Pyridoxine phosphate (R01909, EC 2.7.1.35). Catalysed by pyridoxine kinase: BW733_16930, BW733_17395.
Glycine <=> L-2-Amino-3-oxobutanoic acid. Acetyl-CoA + Glycine <=> CoA + L-2-Amino-3-oxobutanoic acid (R00371, EC 2.3.1.29). Catalysed by glycine C-acetyltransferase: BW733_10425.
Glycine <=> L-Threonine. L-Threonine <=> Glycine + Acetaldehyde (R00751, EC 4.1.2.48). Catalysed by threonine aldolase: BW733_02265.
L-Threonine <=> L-2-Amino-3-oxobutanoic acid. L-Threonine + NAD+ <=> L-2-Amino-3-oxobutanoic acid + NADH + H+ (R01465, EC 1.1.1.103). Catalysed by threonine 3-dehydrogenase: BW733_10430.
Acetate <=> Acetyl adenylate. ATP + Acetate <=> Diphosphate + Acetyl adenylate (R00316, EC 6.2.1.1). Catalysed by acetyl-CoA synthetase: BW733_13415.
Acetyl adenylate <=> Acetyl-CoA. Acetyl adenylate + CoA <=> AMP + Acetyl-CoA (R00236, EC 6.2.1.1). Catalysed by acetyl-CoA synthetase: BW733_13415.
Acetaldehyde <=> Acetate. Acetaldehyde + NADP+ + H2O <=> Acetate + NADPH + H+ (R00711, EC 1.2.1.-). Catalysed by aldehyde dehydrogenase: BW733_09480.
Acetyl phosphate <=> Acetate. Acetyl phosphate + H2O <=> Acetate + Orthophosphate (R00317, EC 3.6.1.7). Catalysed by acylphosphatase: BW733_12035.
Pyruvate <=> Acetyl-CoA. Acetyl-CoA + Formate <=> CoA + Pyruvate (R00212, EC 2.3.1.54). Catalysed by formate C-acetyltransferase: BW733_03080.
Pyruvate <=> (R)-Lactate. (R)-Lactate + Acceptor <=> Pyruvate + Reduced acceptor (R00297, EC 1.1.99.6). Catalysed by D-lactate dehydrogenase: BW733_05450, BW733_10275.
Pyruvate <=> (S)-Lactate. (S)-Lactate + NAD+ <=> Pyruvate + NADH + H+ (R00703, EC 1.1.1.27). Catalysed by L-lactate dehydrogenase: BW733_05610.
Pyruvate <=> L-Cysteine. L-Cysteine + H2O <=> Hydrogen sulfide + Pyruvate + Ammonia (R00782, EC 4.4.1.13). Catalysed by cysteine-S-conjugate beta-lyase: BW733_04060, BW733_05740.
L-Cystine <=> Thiocysteine. L-Cystine + H2O <=> Pyruvate + Ammonia + Thiocysteine (R02408, EC 4.4.1.13). Catalysed by cysteine-S-conjugate beta-lyase: BW733_04060, BW733_05740.
D-Alanine <=> D-Alanyl-D-alanine. ATP + 2 D-Alanine <=> ADP + Orthophosphate + D-Alanyl-D-alanine (R01150, EC 6.3.2.4). Catalysed by D-alanine-D-alanine ligase: BW733_07830, BW733_15220.
Pyruvate <=> Mercaptopyruvate. Mercaptopyruvate + Thioredoxin <=> Hydrogen sulfide + Pyruvate + Thioredoxin disulfide (R03105, EC 2.8.1.2). Catalysed by thiosulfate/3-mercaptopyruvate sulfurtransferase: BW733_15425.
L-Cysteine <=> D-Cysteine (R00903, EC 5.1.1.10). Catalysed by amino-acid racemase: BW733_03870.
Pyruvate <=> Acetate. Pyruvate + Ubiquinone + H2O <=> Acetate + Ubiquinol + CO2 (R03145, EC 1.2.5.1). Catalysed by pyruvate dehydrogenase (quinone): BW733_06680.
L-Cysteine + [Enzyme]-cysteine <=> [Enzyme]-S-sulfanylcysteine. [Enzyme]-cysteine + L-Cysteine <=> [Enzyme]-S-sulfanylcysteine + L-Alanine (R07460, EC 2.8.1.7). Catalysed by cysteine desulfurase: BW733_15990.
Oxaloacetate <=> Phosphoenolpyruvate. Diphosphate + Oxaloacetate <=> Orthophosphate + Phosphoenolpyruvate + CO2 (R00346, EC 4.1.1.38). Catalysed by phosphoenolpyruvate carboxykinase (diphosphate): BW733_14605.
Phosphoenolpyruvate <=> Pyruvate. Nucleoside triphosphate + Pyruvate <=> NDP + Phosphoenolpyruvate (R02320, EC 2.7.1.40). Catalysed by pyruvate kinase: BW733_02060.
2-Oxoglutarate <=> Succinyl-CoA. 2-Oxoglutarate + CoA + NAD+ <=> Succinyl-CoA + CO2 + NADH + H+ (R08549, EC 1.2.1.105). Catalysed by dihydrolipoyl dehydrogenase: BW733_02490, BW733_10890, BW733_16945; multifunctional 2-oxoglutarate metabolism enzyme: kgd.
D-Glutamate <=> D-Glutamine. D-Glutamine + H2O <=> D-Glutamate + Ammonia (R01579, EC 3.5.1.2). Catalysed by glutaminase: BW733_02525, BW733_03815.
L-Glutamine <=> D-Glutamine (R00579, EC 5.1.1.10). Catalysed by amino-acid racemase: BW733_03870.
2-Hydroxy-6-oxoocta-2,4,7-trienoate <=> 3-Vinylcatechol. 3-Vinylcatechol + Oxygen <=> 2-Hydroxy-6-oxoocta-2,4,7-trienoate (R05404, EC 1.13.11.2). Catalysed by catechol 2,3-dioxygenase: BW733_09885.
(S)-Methylmalonate semialdehyde <=> Propanoyl-CoA. (S)-Methylmalonate semialdehyde + CoA + NAD+ <=> Propanoyl-CoA + CO2 + NADH + H+ (R00935, EC 1.2.1.27). Catalysed by malonate-semialdehyde dehydrogenase (acetylating) / methylmalonate-semialdehyde dehydrogenase: BW733_08345.
2-Methylpropanoyl-CoA <=> [Dihydrolipoyllysine-residue (2-methylpropanoyl)transferase] S-(2-methylpropanoyl)dihydrolipoyllysine. 2-Methylpropanoyl-CoA + Enzyme N6-(dihydrolipoyl)lysine <=> CoA + [Dihydrolipoyllysine-residue (2-methylpropanoyl)transferase] S-(2-methylpropanoyl)dihydrolipoyllysine (R02662, EC 2.3.1.168). Catalysed by 2-oxoisovalerate dehydrogenase E2 component (dihydrolipoyl transacylase): BW733_06460.
Maleylpyruvate <=> 3-Fumarylpyruvate (R03868, EC 5.2.1.4). Catalysed by maleylpyruvate isomerase: BW733_01965.
Mandelonitrile <=> Prunasin. Prunasin + H2O <=> Mandelonitrile + D-Glucose (R02558, EC 3.2.1.21). Catalysed by beta-glucosidase: BW733_02915, BW733_08945; beta-glucosidase: BW733_00595.
Prunasin <=> Amygdalin. Prunasin + D-Glucose <=> Amygdalin + H2O (R02985, EC 3.2.1.21). Catalysed by beta-glucosidase: BW733_02915, BW733_08945; beta-glucosidase: BW733_00595.
Quercetin <=> Isoquercitrin. Isoquercitrin + H2O <=> Quercetin + beta-D-Glucose (R13065, EC 3.2.1.21). Catalysed by beta-glucosidase: BW733_02915, BW733_08945; beta-glucosidase: BW733_00595.
Itaconate <=> Itaconyl-CoA. ATP + Itaconate + CoA <=> ADP + Orthophosphate + Itaconyl-CoA (R02404, EC 6.2.1.5). Catalysed by succinyl-CoA synthetase alpha subunit: BW733_13160; succinyl-CoA synthetase beta subunit: BW733_13155.
Glycerone phosphate <=> Methylglyoxal. Glycerone phosphate <=> Methylglyoxal + Orthophosphate (R01016, EC 4.2.3.3). Catalysed by methylglyoxal synthase: BW733_05505.
2-Deoxy-5-keto-D-gluconic acid 6-phosphate <=> 2-Deoxy-5-keto-D-gluconic acid. 2-Deoxy-5-keto-D-gluconic acid + ATP <=> 2-Deoxy-5-keto-D-gluconic acid 6-phosphate + ADP (R05661, EC 2.7.1.92). Catalysed by 5-dehydro-2-deoxygluconokinase: BW733_08285.
D-Fructose 6-phosphate <=> D-Fructose 1,6-bisphosphate. Diphosphate + D-Fructose 6-phosphate <=> Orthophosphate + D-Fructose 1,6-bisphosphate (R00764, EC 2.7.1.90). Catalysed by diphosphate-dependent phosphofructokinase: BW733_17110; ATP-dependent phosphofructokinase / diphosphate-dependent phosphofructokinase: BW733_10255.
D-Ribulose 5-phosphate <=> D-Ribulose. ATP + D-Ribulose <=> ADP + D-Ribulose 5-phosphate (R01526, EC 2.7.1.16). Catalysed by L-ribulokinase: BW733_16555.
GTP <=> Guanosine 3'-diphosphate 5'-triphosphate. ATP + GTP <=> AMP + Guanosine 3'-diphosphate 5'-triphosphate (R00429, EC 2.7.6.5). Catalysed by GTP diphosphokinase / guanosine-3',5'-bis(diphosphate) 3'-diphosphatase: BW733_16255; GTP pyrophosphokinase: BW733_05475.
Guanosine 3'-diphosphate 5'-triphosphate <=> Guanosine 3',5'-bis(diphosphate). Guanosine 3'-diphosphate 5'-triphosphate + H2O <=> Guanosine 3',5'-bis(diphosphate) + Orthophosphate (R03409, EC 3.6.1.11, 3.6.1.40). Catalysed by exopolyphosphatase / guanosine-5'-triphosphate,3'-diphosphate pyrophosphatase: BW733_11870.
Guanosine 3',5'-bis(diphosphate) <=> GDP. Guanosine 3',5'-bis(diphosphate) + H2O <=> GDP + Diphosphate (R00336, EC 3.1.7.2). Catalysed by GTP diphosphokinase / guanosine-3',5'-bis(diphosphate) 3'-diphosphatase: BW733_16255.
GDP <=> GTP. GTP + Pyruvate <=> GDP + Phosphoenolpyruvate (R00430, EC 2.7.1.40). Catalysed by pyruvate kinase: BW733_02060.
Guanine <=> GMP. GMP + Diphosphate <=> Guanine + 5-Phospho-alpha-D-ribose 1-diphosphate (R01229, EC 2.4.2.8). Catalysed by hypoxanthine phosphoribosyltransferase: BW733_04760.
Xanthine <=> Xanthosine 5'-phosphate. Xanthosine 5'-phosphate + Diphosphate <=> Xanthine + 5-Phospho-alpha-D-ribose 1-diphosphate (R02142, EC 2.4.2.8). Catalysed by hypoxanthine phosphoribosyltransferase: BW733_04760.
